# Phosphatidylcholine Biosynthesis PC(18:1(9Z)/20:3(5Z,8Z,11Z)) (SMP0086933, PW087952)

Organism: Rattus norvegicus
Category: Metabolic
Propagated by homology from PW015305

## Description
Phosphatidylcholines (PC) are a class of phospholipids that incorporate a phosphocholine headgroup into a diacylglycerol backbone. They are the most abundant phospholipid in eukaryotic cell membranes and has both structural and signalling roles. In eukaryotes, there exist two phosphatidylcholine biosynthesis pathways: the Kennedy pathway and the methylation pathway. The Kennedy pathway begins with the direct phosphorylation of free choline into phosphocholine followed by conversion into CDP-choline and subsequently phosphatidylcholine. It is the major synthesis route in animals. The methylation pathway involves the 3 successive methylations of phosphatidylethanolamine to form phosphatidylcholine. The first reaction of the Kennedy pathway involves the cytosol-localized enzyme choline/ethanolamine kinase catalyzing the conversion of choline into phosphocholine. Second, choline-phosphate cytidylyltransferase, localized to the endoplasmic reticulum membrane, catalyzes the conversion of phosphocholine to CDP-choline. Last, choline/ethanolaminephosphotransferase catalyzes phosphatidylcholine biosynthesis from CDP-choline. It requires either magnesium or manganese ions as cofactors. A parallel Kennedy pathway forms phosphatidylethanolamine from ethanolamine - the only difference being a different enzyme, ethanolamine-phosphate cytidylyltransferase, catalyzing the second step. Phosphatidylethanolamine is also synthesized from phosphatidylserine in the mitochondrial membrane by phosphatidylserine decarboxylase. Phosphatidylethanolamine funnels into the methylation pathway in which phosphatidylethanolamine N-methyltransferase (PEMT) then catalyzes three sequential N-methylation steps to convert phosphatidylethanolamine to phosphatidylcholine. PEMT uses S-adenosyl-L-methionine as a methyl donor.

## Reactions and transport
1. PS(18:1(9Z)/20:3(5Z,8Z,11Z)) => PE(18:1(9Z)/20:3(5Z,8Z,11Z)) + Carbon dioxide; enzyme: Phosphatidylserine decarboxylase proenzyme, mitochondrial (Pisd)
2. Transport: PE(18:1(9Z)/20:3(5Z,8Z,11Z)) [Endoplasmic Reticulum Membrane] => PE(18:1(9Z)/20:3(5Z,8Z,11Z)) [Mitochondrial membrane]
3. Transport: PE(18:1(9Z)/20:3(5Z,8Z,11Z)) [Mitochondrial Inner Membrane] => PE(18:1(9Z)/20:3(5Z,8Z,11Z)) [Mitochondrial membrane]
4. PE(18:1(9Z)/20:3(5Z,8Z,11Z)) + S-Adenosylmethionine => PE-NMe(18:1(9Z)/20:3(5Z,8Z,11Z)) + S-Adenosylhomocysteine; enzyme: Phosphatidylethanolamine N-methyltransferase (Pemt)
5. PE-NMe(18:1(9Z)/20:3(5Z,8Z,11Z)) + S-Adenosylmethionine => S-Adenosylhomocysteine + PE-NMe2(18:1(9Z)/20:3(5Z,8Z,11Z)); enzyme: Phosphatidylethanolamine N-methyltransferase (Pemt); EC 2.1.1.71
6. PE-NMe2(18:1(9Z)/20:3(5Z,8Z,11Z)) + S-Adenosylmethionine => S-Adenosylhomocysteine + PC(18:1(9Z)/20:3(5Z,8Z,11Z)); enzyme: Phosphatidylethanolamine N-methyltransferase (Pemt); EC 2.1.1.71
7. Transport: PC(18:1(9Z)/20:3(5Z,8Z,11Z)) [Endoplasmic Reticulum Membrane] => PC(18:1(9Z)/20:3(5Z,8Z,11Z)) [Mitochondrial membrane]
8. Ethanolamine + Adenosine triphosphate => Adenosine diphosphate + Hydrogen Ion + O-Phosphoethanolamine; enzyme: Choline/ethanolamine kinase (Chka); EC 2.7.1.82
9. Cytidine triphosphate + O-Phosphoethanolamine => CDP-Ethanolamine + Pyrophosphate; enzyme: Ethanolamine-phosphate cytidylyltransferase (Pcyt2); EC 2.7.7.14
10. DG(18:1(9Z)/20:3(5Z,8Z,11Z)/0:0) + CDP-Ethanolamine => Cytidine monophosphate + PE(18:1(9Z)/20:3(5Z,8Z,11Z)); enzyme: Cholinephosphotransferase 1 (Chpt1)
11. Choline + Adenosine triphosphate => Adenosine diphosphate + Phosphorylcholine; enzyme: Choline/ethanolamine kinase (Chka)
12. Cytidine triphosphate + Phosphorylcholine => CDP-Choline + Pyrophosphate; enzyme: Choline-phosphate cytidylyltransferase (Pcyt1a); EC 2.7.7.15
13. DG(18:1(9Z)/20:3(5Z,8Z,11Z)/0:0) + CDP-Choline => Cytidine monophosphate + Hydrogen Ion + PC(18:1(9Z)/20:3(5Z,8Z,11Z)); enzyme: Cholinephosphotransferase 1 (Chpt1)

## Proteins
Phosphatidylethanolamine N-methyltransferase (Pemt, Q08388); Phosphatidylserine decarboxylase proenzyme, mitochondrial (Pisd, D3ZAW2); Choline-phosphate cytidylyltransferase A (Pcyt1a, P19836); Ethanolamine-phosphate cytidylyltransferase (Pcyt2, O88637); Choline kinase alpha (Chka, Q01134); Cholinephosphotransferase 1 (Chpt1, Q66H21)

## Metabolites
Adenosine diphosphate; Adenosine triphosphate; CDP-Choline; CDP-Ethanolamine; Carbon dioxide; Choline; Cytidine monophosphate; Cytidine triphosphate; DG(18:1(9Z)/20:3(5Z,8Z,11Z)/0:0); Ethanolamine; Hydrogen Ion; O-Phosphoethanolamine; PC(18:1(9Z)/20:3(5Z,8Z,11Z)); PE(18:1(9Z)/20:3(5Z,8Z,11Z)); PE-NMe(18:1(9Z)/20:3(5Z,8Z,11Z)); PE-NMe2(18:1(9Z)/20:3(5Z,8Z,11Z)); PS(18:1(9Z)/20:3(5Z,8Z,11Z)); Phosphorylcholine; Pyrophosphate; S-Adenosylhomocysteine; S-Adenosylmethionine